One subsystem of Listeria_monocytogenes_Finland_1988 (opencobra/cobratoolbox), a genome-scale metabolic model of Listeria monocytogenes: 16 reactions and 9 genes.

reaction | equation | compartment | EC | gene rule | PMID
S-adenosylmethione:2-demthylmenaquinone methyltransferase (menaquinone 8) | S-Adenosyl-L-methionine + 2-Demethylmenaquinone 8 <=> H+ + S-Adenosyl-L-homocysteine + Menaquinone 8 | cytosol | - | 393127.9.peg.1314 | -
2-heptaprenyl-1,4-naphthoquinone methyltransferase (EC 2.1.1.163) | S-Adenosyl-L-methionine + Demethylphylloquinone <=> H+ + S-Adenosyl-L-homocysteine + phylloquinone | cytosol | - | (393127.9.peg.641 or 393127.9.peg.1948) or 393127.9.peg.1314 | -
Chorismate pyruvate lyase | chorismate => pyruvate + 4-hydroxybenzoate | cytosol | 4.1.3.40 | - | -
isochorismate synthase | chorismate <=> Isochorismate | cytosol | 5.4.4.2 | 393127.9.peg.1689 | -
2-succinyl-5-enolpyruvyl-6-hydroxy-3-cyclohexene-1-carboxylic-acid synthase | H+ + 2-Oxoglutarate + Isochorismate => CO2 + 2-Succinyl-5-enolpyruvyl-6-hydroxy-3-cyclohexene-1-carboxylate | cytosol | - | 393127.9.peg.1688 | -
2-succinyl-6-hydroxy-2,4-cyclohexadiene-1-carboxylate synthase | 2-Succinyl-5-enolpyruvyl-6-hydroxy-3-cyclohexene-1-carboxylate => pyruvate + 2-Succinyl-6-hydroxy-2,4-cyclohexadiene-1-carboxylate | cytosol | 4.2.99.20 | - | -
O-succinylbenzoate-CoA synthase | 2-Succinyl-6-hydroxy-2,4-cyclohexadiene-1-carboxylate => H2O + o-Succinylbenzoate | cytosol | 4.2.1.113 | 393127.9.peg.2485 | -
o-succinylbenzoate-CoA ligase | CoA + ATP + o-Succinylbenzoate => AMP + Diphosphate + O-Succinylbenzoyl-CoA | cytosol | 6.2.1.26 | 393127.9.peg.1685 | -
naphthoate synthase | O-Succinylbenzoyl-CoA => CoA + 1,4-Dihydroxy-2-naphthoate | cytosol | 4.1.3.36 | 393127.9.peg.1686 | -
1,4-dihydroxy-2-naphthoate octaprenyltransferase (EC 2.5.1.74) | 1,4-Dihydroxy-2-naphthoate + Phytyl diphosphate <=> H+ + CO2 + Diphosphate + Demethylphylloquinone | cytosol | - | 393127.9.peg.1690 | -
1,4-dihydroxy-2-naphthoate octaprenyltransferase | H+ + 1,4-Dihydroxy-2-naphthoate + all-trans-Octaprenyl diphosphate => CO2 + Diphosphate + 2-Demethylmenaquinol 8 | cytosol | 2.5.1.74 | 393127.9.peg.1690 | -
2-octaprenyl-6-methoxyphenol hydroxylase (anaerobic) | 3 H2O + 2 ATP + NAD+ + 2-Octaprenyl-6-methoxyphenol => 3 H+ + 2 phosphate + NADH + 2 ADP + 2-Octaprenyl-6-methoxy-1,4-benzoquinol | cytosol | - | - | -
2-Octaprenyl-6-methoxy-benzoquinol methylase | S-Adenosyl-L-methionine + 2-Octaprenyl-6-methoxy-1,4-benzoquinol => H+ + S-Adenosyl-L-homocysteine + 2-Octaprenyl-3-methyl-6-methoxy- 1,4-benzoquinol | cytosol | 2.1.1.201 | - | -
2-Octaprenyl-3-methyl-6-methoxy-1,4-benzoquinol hydroxylase (anaerobic) | 3 H2O + 2 ATP + NAD+ + 2-Octaprenyl-3-methyl-6-methoxy- 1,4-benzoquinol => 3 H+ + 2 phosphate + NADH + 2 ADP + 2-Octaprenyl-3-methyl-5-hydroxy-6-methoxy-1,4-benzoquinol | cytosol | - | - | -
3-Dimethylubiquinonol 3-methyltransferase | S-Adenosyl-L-methionine + 2-Octaprenyl-3-methyl-5-hydroxy-6-methoxy-1,4-benzoquinol => H+ + S-Adenosyl-L-homocysteine + Ubiquinol-8 | cytosol | 2.1.1.64 | - | -
2-Octaprenylphenol hydroxylase (anaerobic) | 3 H2O + 2 ATP + NAD+ + 2-Octaprenylphenol => 3 H+ + 2 phosphate + NADH + 2 ADP + 2-Octaprenyl-6-hydroxyphenol | cytosol | - | - | -

Genes: 393127.9.peg.1314, 393127.9.peg.1690, 393127.9.peg.1689, 393127.9.peg.1686, 393127.9.peg.641, 393127.9.peg.1948, 393127.9.peg.1688, 393127.9.peg.1685, 393127.9.peg.2485

Subsystem: Ubiquinone and other terpenoid-quinone biosynthesis